De Novo Triacylglycerol Biosynthesis TG(i-22:0/13:0/13:0) (SMP0104198, PW105238)

Organism: Mus musculus
Category: Metabolic

Summary
A triglyceride (TG, triacylglycerol, TAG, or triacylglyceride) is an ester derived from glycerol and three fatty acids. Triglycerides are the main constituents of body fat in humans and other animals, as well as vegetable fat. They are also present in the blood to enable the bidirectional transference of adipose fat and blood glucose from the liver, and are a major component of human skin oils (Wikipedia). De novo biosynthesis of triglycerides is also known as the phosphatidic acid pathway, and it is mainly associated with the liver and adipose tissue. All membrane-localized enzymes are coloured dark green in the image. First, dihydroxyacetone phosphate (or glycerone phosphate) from glycolysis is used by the cytosolic enzyme glycerol-3-phosphate dehydrogenase [NAD(+)] to synthesize sn-glycerol 3-phosphate. Second, the mitochondrial outer membrane enzyme glycerol-3-phosphate acyltransferase esterifies an acyl-group to the sn-1 position of sn-glycerol 3-phosphate to form 1-acyl-sn-glycerol 3-phosphate (lysophosphatidic acid or LPA). The next three steps are localized to the endoplasmic reticulum membrane. The enzyme 1-acyl-sn-glycerol-3-phosphate acyltransferase converts LPA into phosphatidic acid (1,2-diacyl-sn-glycerol 3-phosphate) by esterifying an acyl-group to the sn-2 position of the glycerol backbone. Next, magnesium-dependent phosphatidate phosphatase catalyzes the conversion of phosphatidic acid into diacylglycerol. Last, the enzyme diacylglycerol O-acyltransferase synthesizes triacylglycerol from diacylglycerol and a fatty acyl-CoA.

Reactions
1. NADH + Dihydroxyacetone phosphate + Hydrogen Ion => NAD + Glycerol 3-phosphate; catalysed by Glycerol-3-phosphate dehydrogenase [NAD(+)], cytoplasmic (Gpd1)
2. Isodocosanoyl-CoA + Glycerol 3-phosphate => Coenzyme A + LPA(i-22:0/0:0); catalysed by Glycerol-3-phosphate acyltransferase 1, mitochondrial (Gpam)
3. Transport: LPA(i-22:0/0:0) [Mitochondrial Outer Membrane] => LPA(i-22:0/0:0) [Endoplasmic Reticulum Membrane]
4. LPA(i-22:0/0:0) + Tridecanoyl-CoA => Coenzyme A + PA(i-22:0/13:0); catalysed by 1-acyl-sn-glycerol-3-phosphate acyltransferase beta (Agpat2)
5. PA(i-22:0/13:0) + Water => DG(i-22:0/13:0/0:0) + Phosphate; catalysed by Phosphatidate phosphatase LPIN1 (Lpin1)
6. Tridecanoyl-CoA + DG(i-22:0/13:0/0:0) => Coenzyme A + TG(i-22:0/13:0/13:0); catalysed by Diacylglycerol O-acyltransferase 1 (Dgat1)

Linked pathways
Glycolysis via Dihydroxyacetone phosphate

Proteins
Diacylglycerol O-acyltransferase 1 (Dgat1, Q9Z2A7); Glycerol-3-phosphate acyltransferase 1, mitochondrial (Gpam, Q61586); Phosphatidate phosphatase LPIN1 (Lpin1, Q91ZP3); 1-acyl-sn-glycerol-3-phosphate acyltransferase beta (Agpat2, Q8K3K7); Glycerol-3-phosphate dehydrogenase [NAD(+)], cytoplasmic (Gpd1, P13707)

Metabolites
Coenzyme A; DG(i-22:0/13:0/0:0); Dihydroxyacetone phosphate; Glycerol 3-phosphate; Hydrogen Ion; Isodocosanoyl-CoA; LPA(i-22:0/0:0); NAD; NADH; PA(i-22:0/13:0); Phosphate; TG(i-22:0/13:0/13:0); Tridecanoyl-CoA; Water